L-lysine fermentation to acetate and butanoate in Pseudomonas putida KT2440
Subsystem of RA7 (SystemsBioinformatics/pub-data), a genome-scale metabolic model of Pseudomonas putida KT2440. It holds 5 reactions and 7 genes.

- acetyl-CoA + phosphate <-> acetyl phosphate + CoA in the system. phosphotransacetylase;phosphate acetyltransferase (EC 2.3.1.8), encoded by PP_0774.
- acetate + ATP <-> acetyl phosphate + ADP in the system. acetate kinase (EC 2.7.2.1), encoded by PP_1457.
- 2 acetyl-CoA <-> acetoacetyl-CoA + CoA in the system. acetyl-CoA acetyltransferase;acetyl-CoA C-acetyltransferase;acetoacetyl-CoA beta-ketothiolase;acetoacetyl-CoA thiolase (EC 2.3.1.9), encoded by PP_2215 or PP_3754 or PP_4636.
- crotonyl-CoA + ETF-Reduced -> butanoyl-CoA + ETF-Oxidized + H+ in the system. butyryl-CoA dehydrogenase;butanoyl-CoA dehydrogenase (EC 1.3.8.1), encoded by PP_3725. PMID 13130521, 13319294, 13130522, 7601336.
- acetyl-CoA + (S)-5-amino-3-oxohexanoate <-> acetoacetate + (S)-3-aminobutanoyl-CoA in the system. 3-keto-5-aminohexanoate cleavage enzyme;3-keto,5-aminohexanoate cleavage enzyme (EC 2.3.1.247), encoded by PP_0303.

Genes: PP_0774, PP_2215, PP_3754, PP_4636, PP_1457, PP_3725, PP_0303